AGORA2 Acinetobacter baumannii Ab11111: Transport, periplasmatic (part 2 of 2)
Organism: Acinetobacter baumannii Ab11111
305 reactions.

reaction | equation | compartment | EC | gene rule | PMID
Glycylproline diffusion extracellular to periplasm | Glycylproline [extracellular space] <=> Glycylproline [periplasm] | several | - | - | -
Glycyl-L-proline transport via ABC system, periplasmatic | ATP [cytosol] + Glycylproline [periplasm] + H2O [cytosol] => ADP [cytosol] + Glycylproline [cytosol] + H+ [cytosol] + phosphate [cytosol] | several | - | - | -
Glycyl-L-tyrosine diffusion extracellular to periplasm | Glycyl-L-tyrosine [extracellular space] <=> Glycyl-L-tyrosine [periplasm] | several | - | - | -
Glycyl-L-tyrosine transport via ABC system, periplasmatic | ATP [cytosol] + Glycyl-L-tyrosine [periplasm] + H2O [cytosol] => ADP [cytosol] + Glycyl-L-tyrosine [cytosol] + H+ [cytosol] + phosphate [cytosol] | several | - | - | -
Glycine diffusion extracellular to periplasm | Glycine [extracellular space] <=> Glycine [periplasm] | several | - | - | -
Glycine Reversible Transport via Proton Symport, periplasmatic | Glycine [periplasm] + H+ [periplasm] <=> Glycine [cytosol] + H+ [cytosol] | several | - | - | -
Water diffusion extracellular to periplasm | H2O [extracellular space] <=> H2O [periplasm] | several | - | - | -
H2O Transport via Diffusion, periplasmatic | H2O [periplasm] <=> H2O [cytosol] | several | - | - | -
Malonate diffusion extracellular to periplasm | Malonate [extracellular space] <=> Malonate [periplasm] | several | - | - | -
Transport of malonate [extraorganism-cytosol](secondary symport), periplasmatic | Malonate [periplasm] + Sodium [periplasm] <=> Malonate [cytosol] + Sodium [cytosol] | several | - | - | -
Hexadecanoate (n-C16:0) diffusion extracellular to periplasm | Hexadecanoate (n-C16:0) [extracellular space] <=> Hexadecanoate (n-C16:0) [periplasm] | several | - | - | -
Hexadecanoate transport via proton symport, periplasmatic | H+ [periplasm] + Hexadecanoate (n-C16:0) [periplasm] => H+ [cytosol] + Hexadecanoate (n-C16:0) [cytosol] | several | - | - | -
hexanesulfonate diffusion extracellular to periplasm | hexanesulfonate [extracellular space] <=> hexanesulfonate [periplasm] | several | - | - | -
hexanesulfonate transport via ABC system, periplasmatic | ATP [cytosol] + H2O [cytosol] + hexanesulfonate [periplasm] => ADP [cytosol] + H+ [cytosol] + hexanesulfonate [cytosol] + phosphate [cytosol] | several | - | - | -
Mercury (Hg+2) ABC transporter, periplasmatic | ATP [cytosol] + H2O [cytosol] + Hg2+ [cytosol] => ADP [cytosol] + H+ [cytosol] + Hg2+ [periplasm] + phosphate [cytosol] | several | - | - | -
Hg2+ diffusion extracellular to periplasm | Hg2+ [extracellular space] <=> Hg2+ [periplasm] | several | - | - | -
L-histidine diffusion extracellular to periplasm | L-histidine [extracellular space] <=> L-histidine [periplasm] | several | - | - | -
Transport of L-Histidine by Y+ Transporter, periplasmatic | L-histidine [cytosol] <=> L-histidine [periplasm] | several | - | - | -
L-histidine transport via ABC system, periplasmatic | ATP [cytosol] + H2O [cytosol] + L-histidine [periplasm] => ADP [cytosol] + H+ [cytosol] + L-histidine [cytosol] + phosphate [cytosol] | several | 3.6.3.21 | - | -
L histidine transport in via proton symport, periplasmatic | H+ [periplasm] + L-histidine [periplasm] => H+ [cytosol] + L-histidine [cytosol] | several | - | - | -
Hypoxanthine diffusion extracellular to periplasm | Hypoxanthine [extracellular space] <=> Hypoxanthine [periplasm] | several | - | - | -
Hypoxanthine Transport, periplasmatic | Hypoxanthine [periplasm] <=> Hypoxanthine [cytosol] | several | - | - | -
proton diffusion extracellular to periplasm | H+ [extracellular space] <=> H+ [periplasm] | several | - | - | -
L-isoleucine diffusion extracellular to periplasm | L-isoleucine [extracellular space] <=> L-isoleucine [periplasm] | several | - | - | -
L-isoleucine reversible transport via proton symport, periplasmatic | H+ [periplasm] + L-isoleucine [periplasm] <=> H+ [cytosol] + L-isoleucine [cytosol] | several | - | - | -
Isethionic acid diffusion extracellular to periplasm | Isethionic acid [extracellular space] <=> Isethionic acid [periplasm] | several | - | - | -
isethionate transport via ABC system, periplasmatic | ATP [cytosol] + H2O [cytosol] + Isethionic acid [periplasm] => ADP [cytosol] + H+ [cytosol] + Isethionic acid [cytosol] + phosphate [cytosol] | several | - | - | -
D-lactate diffusion extracellular to periplasm | D-lactate [extracellular space] <=> D-lactate [periplasm] | several | - | - | -
D-Lactate Transport via Proton Symport, periplasmatic | H+ [periplasm] + D-lactate [periplasm] <=> H+ [cytosol] + D-lactate [cytosol] | several | - | - | -
L-lactate diffusion extracellular to periplasm | L-lactate [extracellular space] <=> L-lactate [periplasm] | several | - | - | -
L-Lactate Reversible Transport via Proton Symport, periplasmatic | H+ [periplasm] + L-lactate [periplasm] <=> H+ [cytosol] + L-lactate [cytosol] | several | - | - | -
L-cysteate(1-) diffusion extracellular to periplasm | L-cysteate(1-) [extracellular space] <=> L-cysteate(1-) [periplasm] | several | - | - | -
L-cysteate transport via ABC system, periplasmatic | L-cysteate(1-) [periplasm] + ATP [cytosol] + H2O [cytosol] => L-cysteate(1-) [cytosol] + ADP [cytosol] + H+ [cytosol] + phosphate [cytosol] | several | - | - | -
L-leucine diffusion extracellular to periplasm | L-leucine [extracellular space] <=> L-leucine [periplasm] | several | - | - | -
L-leucine reversible transport via proton symport, periplasmatic | H+ [periplasm] + L-leucine [periplasm] <=> H+ [cytosol] + L-leucine [cytosol] | several | - | - | -
L-lysine diffusion extracellular to periplasm | L-lysine [extracellular space] <=> L-lysine [periplasm] | several | - | - | -
L-lysine transport out via proton antiport (cytoplasm to extracellular), periplasmatic | H+ [periplasm] + L-lysine [cytosol] => H+ [cytosol] + L-lysine [periplasm] | several | - | - | -
Maltose diffusion extracellular to periplasm | Maltose [extracellular space] <=> Maltose [periplasm] | several | - | - | -
maltose transport via PEP:Pyr PTS, periplasmatic | Maltose [periplasm] + Phosphoenolpyruvate [cytosol] => Maltose 6-phosphate [cytosol] + Pyruvate [cytosol] | several | - | - | -
(S)-malate(2-) diffusion extracellular to periplasm | L-malate [extracellular space] <=> L-malate [periplasm] | several | - | - | -
Malate transport via proton symport (2 H), periplasmatic | 2 H+ [periplasm] + L-malate [periplasm] => 2 H+ [cytosol] + L-malate [cytosol] | several | - | - | -
L-malate reversible transport via proton symport, periplasmatic | H+ [periplasm] + L-malate [periplasm] <=> H+ [cytosol] + L-malate [cytosol] | several | - | - | -
D-Mannose diffusion extracellular to periplasm | D-Mannose [extracellular space] <=> D-Mannose [periplasm] | several | - | - | -
D-mannose transport via PEP:Pyr PTS, periplasmatic | D-Mannose [periplasm] + Phosphoenolpyruvate [cytosol] => D-Mannose 6-phosphate [cytosol] + Pyruvate [cytosol] | several | - | - | -
methanol diffusion extracellular to periplasm | methanol [extracellular space] <=> methanol [periplasm] | several | - | - | -
Methanol Diffusion, periplasmatic | methanol [periplasm] <=> methanol [cytosol] | several | - | - | -
L-methionyl-L-alanine diffusion extracellular to periplasm | L-methionyl-L-alanine [extracellular space] <=> L-methionyl-L-alanine [periplasm] | several | - | - | -
L-methionyl-L-alanine transport via ABC system, periplasmatic | ATP [cytosol] + H2O [cytosol] + L-methionyl-L-alanine [periplasm] => ADP [cytosol] + H+ [cytosol] + L-methionyl-L-alanine [cytosol] + phosphate [cytosol] | several | - | - | -
L-methionine-R-sulfoxide diffusion extracellular to periplasm | L-methionine-R-sulfoxide [extracellular space] <=> L-methionine-R-sulfoxide [periplasm] | several | - | - | -
L-methionine R-oxide transport via ABC system, periplasmatic | ATP [cytosol] + H2O [cytosol] + L-methionine-R-sulfoxide [periplasm] => ADP [cytosol] + H+ [cytosol] + L-methionine-R-sulfoxide [cytosol] + phosphate [cytosol] | several | - | - | -
L-Methionine Sulfoxide diffusion extracellular to periplasm | L-Methionine Sulfoxide [extracellular space] <=> L-Methionine Sulfoxide [periplasm] | several | - | - | -
L-methionine S-oxide transport via ABC system, periplasmatic | ATP [cytosol] + H2O [cytosol] + L-Methionine Sulfoxide [periplasm] => ADP [cytosol] + H+ [cytosol] + L-Methionine Sulfoxide [cytosol] + phosphate [cytosol] | several | - | - | -
D-Methionine diffusion extracellular to periplasm | D-Methionine [extracellular space] <=> D-Methionine [periplasm] | several | - | - | -
D-methionine transport via ABC system, periplasmatic | ATP [cytosol] + H2O [cytosol] + D-Methionine [periplasm] => ADP [cytosol] + H+ [cytosol] + D-Methionine [cytosol] + phosphate [cytosol] | several | - | - | -
L-methionine diffusion extracellular to periplasm | L-methionine [extracellular space] <=> L-methionine [periplasm] | several | - | - | -
L-methionine transport via ABC system, periplasmatic | ATP [cytosol] + H2O [cytosol] + L-methionine [periplasm] => ADP [cytosol] + H+ [cytosol] + L-methionine [cytosol] + phosphate [cytosol] | several | - | - | -
magnesium diffusion extracellular to periplasm | magnesium [extracellular space] <=> magnesium [periplasm] | several | - | - | -
magnesium transport via ABC system, periplasmatic | ATP [cytosol] + H2O [cytosol] + magnesium [periplasm] => ADP [cytosol] + H+ [cytosol] + magnesium [cytosol] + phosphate [cytosol] | several | - | - | -
magnesium transport in/out via permease (no H+), periplasmatic | magnesium [cytosol] <=> magnesium [periplasm] | several | - | - | -
Menaquinone Secretion/ Uptake (Menaquinone 8), periplasmatic | Menaquinone 8 [cytosol] <=> Menaquinone 8 [periplasm] | several | - | - | -
Menaquinone 8 diffusion extracellular to periplasm | Menaquinone 8 [extracellular space] <=> Menaquinone 8 [periplasm] | several | - | - | -
Mn2+ diffusion extracellular to periplasm | Mn2+ [extracellular space] <=> Mn2+ [periplasm] | several | - | - | -
manganese transport in via proton symport, periplasmatic | H+ [periplasm] + Mn2+ [periplasm] => H+ [cytosol] + Mn2+ [cytosol] | several | - | - | -
D-Mannitol diffusion extracellular to periplasm | D-Mannitol [extracellular space] <=> D-Mannitol [periplasm] | several | - | - | -
mannitol transport via PEP:Pyr PTS, periplasmatic | D-Mannitol [periplasm] + Phosphoenolpyruvate [cytosol] => D-Mannitol 1-phosphate [cytosol] + Pyruvate [cytosol] | several | - | - | -
3-(n-Morpholino)Propanesulfonic Acid diffusion extracellular to periplasm | 3-(n-Morpholino)Propanesulfonic Acid [extracellular space] <=> 3-(n-Morpholino)Propanesulfonic Acid [periplasm] | several | - | - | -
MOPS transport via ABC system, periplasmatic | ATP [cytosol] + H2O [cytosol] + 3-(n-Morpholino)Propanesulfonic Acid [periplasm] => ADP [cytosol] + H+ [cytosol] + 3-(n-Morpholino)Propanesulfonic Acid [cytosol] + phosphate [cytosol] | several | - | - | -
methanesulfonate diffusion extracellular to periplasm | methanesulfonate [extracellular space] <=> methanesulfonate [periplasm] | several | - | - | -
methanesulfonate transport via ABC system (periplasm), periplasmatic | ATP [cytosol] + H2O [cytosol] + methanesulfonate [periplasm] => ADP [cytosol] + H+ [cytosol] + methanesulfonate [cytosol] + phosphate [cytosol] | several | - | - | -
Sodium diffusion extracellular to periplasm | Sodium [extracellular space] <=> Sodium [periplasm] | several | - | - | -
Nicotinate diffusion extracellular to periplasm | Nicotinate [extracellular space] <=> Nicotinate [periplasm] | several | - | - | -
Uptake of Nicotinic Acid , periplasmatic | Nicotinate [periplasm] => Nicotinate [cytosol] | several | - | - | -
Nitrosochloramphenicol diffusion extracellular to periplasm | Nitrosochloramphenicol [extracellular space] <=> Nitrosochloramphenicol [periplasm] | several | - | - | -
Nitrosochloramphenicol transport, reversible, hypothetical reaction, periplasmatic | Nitrosochloramphenicol [periplasm] <=> Nitrosochloramphenicol [cytosol] | several | - | - | -
Transport of Ammonium ion, periplasmatic | Ammonium [periplasm] <=> Ammonium [cytosol] | several | - | - | -
Ammonium diffusion extracellular to periplasm | Ammonium [extracellular space] <=> Ammonium [periplasm] | several | - | - | -
Nitrite diffusion extracellular to periplasm | Nitrite [extracellular space] <=> Nitrite [periplasm] | several | - | - | -
Nitrate diffusion extracellular to periplasm | Nitrate [extracellular space] <=> Nitrate [periplasm] | several | - | - | -
nitrate transport via ABC system, periplasmatic | ATP [cytosol] + H2O [cytosol] + Nitrate [periplasm] => ADP [cytosol] + H+ [cytosol] + Nitrate [cytosol] + phosphate [cytosol] | several | 3.6.3.26 | - | -
nitrate transport in via proton symport, periplasmatic | H+ [periplasm] + Nitrate [periplasm] => H+ [cytosol] + Nitrate [cytosol] | several | - | - | -
Nitrazepam, Benzalin, Neozepam diffusion extracellular to periplasm | Nitrazepam, Benzalin, Neozepam [extracellular space] <=> Nitrazepam, Benzalin, Neozepam [periplasm] | several | - | - | -
Nitrazepam transport, reversible, hypothetical reaction, periplasmatic | Nitrazepam, Benzalin, Neozepam [periplasm] <=> Nitrazepam, Benzalin, Neozepam [cytosol] | several | - | - | -
O2 transport in via diffusion, periplasmatic | O2 [periplasm] => O2 [cytosol] | several | - | - | -
O2 diffusion extracellular to periplasm | O2 [extracellular space] <=> O2 [periplasm] | several | - | - | -
octadecanoate (n-C18:0) diffusion extracellular to periplasm | octadecanoate (n-C18:0) [extracellular space] <=> octadecanoate (n-C18:0) [periplasm] | several | - | - | -
Octadecanoate transport via proton symport, periplasmatic | H+ [periplasm] + octadecanoate (n-C18:0) [periplasm] => H+ [cytosol] + octadecanoate (n-C18:0) [cytosol] | several | - | - | -
Oxalate secretion by diffusion, periplasmatic | oxalate(2-) [cytosol] => oxalate(2-) [periplasm] | several | - | - | -
oxalate(2-) diffusion extracellular to periplasm | oxalate(2-) [extracellular space] <=> oxalate(2-) [periplasm] | several | - | - | -
phenylacetate diffusion extracellular to periplasm | phenylacetate [extracellular space] <=> phenylacetate [periplasm] | several | - | - | -
phenylacetate transport in via proton symporter, periplasmatic | H+ [periplasm] + phenylacetate [periplasm] <=> H+ [cytosol] + phenylacetate [cytosol] | several | - | - | -
Lead diffusion extracellular to periplasm | Lead [extracellular space] <=> Lead [periplasm] | several | - | - | -
Lead (Pb+2) ABC transporter, periplasmatic | ATP [cytosol] + H2O [cytosol] + Lead [cytosol] => ADP [cytosol] + H+ [cytosol] + Lead [periplasm] + phosphate [cytosol] | several | - | - | -
Protoheme diffusion extracellular to periplasm | Protoheme [extracellular space] <=> Protoheme [periplasm] | several | - | - | -
Heme transport via ABC system, periplasmatic | ATP [cytosol] + H2O [cytosol] + Protoheme [periplasm] => ADP [cytosol] + H+ [cytosol] + Protoheme [cytosol] + phosphate [cytosol] | several | - | - | -
L-phenylalanine diffusion extracellular to periplasm | L-phenylalanine [extracellular space] <=> L-phenylalanine [periplasm] | several | - | - | -
L-phenylalanine transport via proton symport, periplasmatic | H+ [periplasm] + L-phenylalanine [periplasm] => H+ [cytosol] + L-phenylalanine [cytosol] | several | - | - | -
Transport of L-Phenylalanine  via Diffusion, periplasmatic | L-phenylalanine [periplasm] <=> L-phenylalanine [cytosol] | several | - | - | -
keto-phenylpyruvate diffusion extracellular to periplasm | keto-phenylpyruvate [extracellular space] <=> keto-phenylpyruvate [periplasm] | several | - | - | -
Phenylpyruvate transport in via proton symport reversible, periplasmatic | H+ [periplasm] + keto-phenylpyruvate [periplasm] <=> H+ [cytosol] + keto-phenylpyruvate [cytosol] | several | - | - | -
Pimelate diffusion extracellular to periplasm | Pimelate [extracellular space] <=> Pimelate [periplasm] | several | - | - | -
pimelate transport via diffusion, reversible, periplasmatic | Pimelate [periplasm] <=> Pimelate [cytosol] | several | - | - | -
phosphate transport via ABC system, periplasmatic | ATP [cytosol] + H2O [cytosol] + phosphate [periplasm] => ADP [cytosol] + H+ [cytosol] + 2 phosphate [cytosol] | several | - | - | -
PIt6b irreversible, periplasmatic | H+ [periplasm] + phosphate [periplasm] => H+ [cytosol] + phosphate [cytosol] | several | - | - | -
PIt7ir, periplasmatic | 3 Sodium [periplasm] + phosphate [periplasm] => 3 Sodium [cytosol] + phosphate [cytosol] | several | - | - | -
hydrogenphosphate diffusion extracellular to periplasm | phosphate [extracellular space] <=> phosphate [periplasm] | several | - | - | -
(R)-Pantothenate diffusion extracellular to periplasm | (R)-Pantothenate [extracellular space] <=> (R)-Pantothenate [periplasm] | several | - | - | -
Pantothenate sodium symporter, periplasmatic | Sodium [periplasm] + (R)-Pantothenate [periplasm] => Sodium [cytosol] + (R)-Pantothenate [cytosol] | several | - | - | -
Diphosphate export via proton symport, periplasmatic | H+ [cytosol] + Diphosphate [cytosol] => H+ [periplasm] + Diphosphate [periplasm] | several | - | - | -
Diphosphate diffusion extracellular to periplasm | Diphosphate [extracellular space] <=> Diphosphate [periplasm] | several | - | - | -
L-proline diffusion extracellular to periplasm | L-proline [extracellular space] <=> L-proline [periplasm] | several | - | - | -
Transport of Proline via Pat4, periplasmatic | L-proline [periplasm] <=> L-proline [cytosol] | several | - | - | -
L-proline transport via ABC system, periplasmatic | ATP [cytosol] + H2O [cytosol] + L-proline [periplasm] => ADP [cytosol] + H+ [cytosol] + phosphate [cytosol] + L-proline [cytosol] | several | - | - | -
L proline transport in via proton symport, periplasmatic | H+ [periplasm] + L-proline [periplasm] => H+ [cytosol] + L-proline [cytosol] | several | - | - | -
Na+/Proline-L Symporter, periplasmatic | Sodium [periplasm] + L-proline [periplasm] => Sodium [cytosol] + L-proline [cytosol] | several | - | - | -
Riboflavin diffusion extracellular to periplasm | Riboflavin [extracellular space] <=> Riboflavin [periplasm] | several | - | - | -
riboflavin transport in via proton symport reversible, periplasmatic | H+ [periplasm] + Riboflavin [periplasm] <=> H+ [cytosol] + Riboflavin [cytosol] | several | - | - | -
Salicin diffusion extracellular to periplasm | Salicin [extracellular space] <=> Salicin [periplasm] | several | - | - | -
salicin transport via PEP:Pyr PTS, periplasmatic | Phosphoenolpyruvate [cytosol] + Salicin [periplasm] => Pyruvate [cytosol] + Salicin 6-phosphate [cytosol] | several | - | - | -
D-glucitol diffusion extracellular to periplasm | D-glucitol [extracellular space] <=> D-glucitol [periplasm] | several | - | - | -
D sorbitol transport via PEPPyr PTS, periplasmatic | Phosphoenolpyruvate [cytosol] + D-glucitol [periplasm] => Pyruvate [cytosol] + D-Sorbitol 6-phosphate [cytosol] | several | - | - | -
D-serine diffusion extracellular to periplasm | D-serine [extracellular space] <=> D-serine [periplasm] | several | - | - | -
d_Serine transport via proton symport, periplasmatic | H+ [periplasm] + D-serine [periplasm] <=> H+ [cytosol] + D-serine [cytosol] | several | - | - | -
L-serine diffusion extracellular to periplasm | L-serine [extracellular space] <=> L-serine [periplasm] | several | - | - | -
L-serine reversible transport via proton symport, periplasmatic | H+ [periplasm] + L-serine [periplasm] <=> H+ [cytosol] + L-serine [cytosol] | several | - | - | -
sulfate diffusion extracellular to periplasm | sulfate [extracellular space] <=> sulfate [periplasm] | several | - | - | -
sulfate transport in via proton symport, periplasmatic | H+ [periplasm] + sulfate [periplasm] <=> H+ [cytosol] + sulfate [cytosol] | several | - | - | -
sulfate transport via ABC system, periplasmatic | ATP [cytosol] + H2O [cytosol] + sulfate [periplasm] => ADP [cytosol] + H+ [cytosol] + phosphate [cytosol] + sulfate [cytosol] | several | 3.6.3.25 | - | -
Spermidine diffusion extracellular to periplasm | Spermidine [extracellular space] <=> Spermidine [periplasm] | several | - | - | -
spermidine transport via ABC system, periplasmatic | ATP [cytosol] + H2O [cytosol] + Spermidine [periplasm] => ADP [cytosol] + H+ [cytosol] + phosphate [cytosol] + Spermidine [cytosol] | several | 3.6.3.31 | - | -
Succinate diffusion extracellular to periplasm | Succinate [extracellular space] <=> Succinate [periplasm] | several | - | - | -
succinate transport via proton symport (2 H), periplasmatic | 2 H+ [periplasm] + Succinate [periplasm] => 2 H+ [cytosol] + Succinate [cytosol] | several | - | - | -
Succinate transport via diffusion, periplasmatic | Succinate [cytosol] <=> Succinate [periplasm] | several | - | - | -
Sucrose diffusion extracellular to periplasm | Sucrose [extracellular space] <=> Sucrose [periplasm] | several | - | - | -
sucrose transport via PEP:Pyr PTS, periplasmatic | Phosphoenolpyruvate [cytosol] + Sucrose [periplasm] => Pyruvate [cytosol] + Sucrose 6-phosphate [cytosol] | several | - | - | -
sulfoacetate diffusion extracellular to periplasm | sulfoacetate [extracellular space] <=> sulfoacetate [periplasm] | several | - | - | -
sulfoacetate transport via ABC system, periplasmatic | ATP [cytosol] + H2O [cytosol] + sulfoacetate [periplasm] => ADP [cytosol] + H+ [cytosol] + phosphate [cytosol] + sulfoacetate [cytosol] | several | - | - | -
Taurine diffusion extracellular to periplasm | Taurine [extracellular space] <=> Taurine [periplasm] | several | - | - | -
taurine transport via ABC system, periplasmatic | ATP [cytosol] + H2O [cytosol] + Taurine [periplasm] => ADP [cytosol] + H+ [cytosol] + phosphate [cytosol] + Taurine [cytosol] | several | 3.6.3.36 | - | -
Thiamin diffusion extracellular to periplasm | Thiamin [extracellular space] <=> Thiamin [periplasm] | several | - | - | -
Thiamine Transport in via Proton Antiport, periplasmatic | H+ [cytosol] + Thiamin [periplasm] <=> H+ [periplasm] + Thiamin [cytosol] | several | - | - | -
Trehalose diffusion extracellular to periplasm | Trehalose [extracellular space] <=> Trehalose [periplasm] | several | - | - | -
trehalose transport via PEP:Pyr PTS, periplasmatic | Phosphoenolpyruvate [cytosol] + Trehalose [periplasm] => Pyruvate [cytosol] + alpha,alpha-Trehalose 6-phosphate [cytosol] | several | 2.7.1.69 | - | -
L-tryptophan diffusion extracellular to periplasm | L-tryptophan [extracellular space] <=> L-tryptophan [periplasm] | several | - | - | -
L-tryptophan reversible transport via proton symport, periplasmatic | H+ [periplasm] + L-tryptophan [periplasm] <=> H+ [cytosol] + L-tryptophan [cytosol] | several | - | - | -
thiosulfate(2-) diffusion extracellular to periplasm | thiosulfate(2-) [extracellular space] <=> thiosulfate(2-) [periplasm] | several | - | - | -
thiosulfate transport via ABC system, periplasmatic | ATP [cytosol] + H2O [cytosol] + thiosulfate(2-) [periplasm] => ADP [cytosol] + H+ [cytosol] + phosphate [cytosol] + thiosulfate(2-) [cytosol] | several | 3.6.3.25 | - | -
tetradecanoate (n-C14:0) diffusion extracellular to periplasm | tetradecanoate (n-C14:0) [extracellular space] <=> tetradecanoate (n-C14:0) [periplasm] | several | - | - | -
Tetradecanoate transport via proton symport, periplasmatic | H+ [periplasm] + tetradecanoate (n-C14:0) [periplasm] => H+ [cytosol] + tetradecanoate (n-C14:0) [cytosol] | several | - | - | -
L-tyrosine diffusion extracellular to periplasm | L-tyrosine [extracellular space] <=> L-tyrosine [periplasm] | several | - | - | -
L-tyrosine reversible transport via proton symport, periplasmatic | H+ [periplasm] + L-tyrosine [periplasm] <=> H+ [cytosol] + L-tyrosine [cytosol] | several | - | - | -
uracil diffusion extracellular to periplasm | uracil [extracellular space] <=> uracil [periplasm] | several | - | - | -
uracil transport in via proton symport, periplasmatic | H+ [periplasm] + uracil [periplasm] => H+ [cytosol] + uracil [cytosol] | several | - | - | -
L-valine diffusion extracellular to periplasm | L-valine [extracellular space] <=> L-valine [periplasm] | several | - | - | -
L-valine reversible transport via proton symport, periplasmatic | H+ [periplasm] + L-valine [periplasm] <=> H+ [cytosol] + L-valine [cytosol] | several | - | - | -
Xanthine diffusion extracellular to periplasm | Xanthine [extracellular space] <=> Xanthine [periplasm] | several | - | - | -
xanthine transport in via proton symport, periplasmatic | H+ [periplasm] + Xanthine [periplasm] => H+ [cytosol] + Xanthine [cytosol] | several | - | - | -